# Biosynthesis of cofactors - Shewanella baltica OS117 (part 2 of 2)
KEGG pathway sbs01240
Organism: Shewanella baltica OS117 (Prokaryotes > Bacteria > other Gammaproteobacteria > Shewanella)
Genes are placed on KEGG's reference pathway by orthology. The organism may not use every step.
Only part of this genome's gene assignments is listed here.

[Lipoic acid biosynthesis, plants and bacteria, octanoyl-ACP => dihydrolipoyl-E2/H (module M00881, complete in this genome)]
(1) Octanoyl-[acp] => [Lipoyl-carrier protein E2]-N6-octanoyl-L-lysine. Octanoyl-[acp] + Lipoyl-carrier protein E2 <=> [Lipoyl-carrier protein E2]-N6-octanoyl-L-lysine + Acyl-carrier protein (R12427, EC 2.3.1.181). Catalysed by lipoyl(octanoyl) transferase: Sbal117_3418.
(2) [Lipoyl-carrier protein E2]-N6-octanoyl-L-lysine => Enzyme N6-(dihydrolipoyl)lysine. [Lipoyl-carrier protein E2]-N6-octanoyl-L-lysine + [Fe-S] cluster scaffold protein carrying a [4Fe-4S]2+ cluster + 2 S-Adenosyl-L-methionine + 2 Reduced [2Fe-2S] ferredoxin + 8 H+ <=> Enzyme N6-(dihydrolipoyl)lysine + [Fe-S] cluster scaffold protein + 2 Hydrogen sulfide + 4 Fe2+ + 2 L-Methionine + 2 5'-Deoxyadenosine + 2 Oxidized [2Fe-2S] ferredoxin (R12423, EC 2.8.1.8). Catalysed by lipoyl synthase: Sbal117_3419.
(3) From the substrate of step 1: Octanoyl-[acp] => [Glycine cleavage system H]-N6-octanoyl-L-lysine. Octanoyl-[acp] + Glycine cleavage system H <=> [Glycine cleavage system H]-N6-octanoyl-L-lysine + Acyl-carrier protein (R12428, EC 2.3.1.181). Catalysed by lipoyl(octanoyl) transferase: Sbal117_3418.
(4) [Glycine cleavage system H]-N6-octanoyl-L-lysine => Dihydrolipoylprotein. [Glycine cleavage system H]-N6-octanoyl-L-lysine + [Fe-S] cluster scaffold protein carrying a [4Fe-4S]2+ cluster + 2 S-Adenosyl-L-methionine + 2 Reduced [2Fe-2S] ferredoxin + 8 H+ <=> Dihydrolipoylprotein + [Fe-S] cluster scaffold protein + 2 Hydrogen sulfide + 4 Fe2+ + 2 L-Methionine + 2 5'-Deoxyadenosine + 2 Oxidized [2Fe-2S] ferredoxin (R12424, EC 2.8.1.8). Catalysed by lipoyl synthase: Sbal117_3419.

[Glutathione biosynthesis, glutamate => glutathione (module M00118, complete in this genome)]
(1) L-Glutamate => gamma-L-Glutamyl-L-cysteine. ATP + L-Glutamate + L-Cysteine <=> ADP + Orthophosphate + gamma-L-Glutamyl-L-cysteine (R00894, EC 6.3.2.2). Catalysed by glutamate---cysteine ligase: Sbal117_1134.
(2) gamma-L-Glutamyl-L-cysteine => Glutathione. ATP + gamma-L-Glutamyl-L-cysteine + Glycine <=> ADP + Orthophosphate + Glutathione (R00497, EC 6.3.2.3). Catalysed by glutathione synthase: Sbal117_3668.

[Cobalamin biosynthesis, cobyrinate a,c-diamide => cobalamin (module M00122, partly present)]
(1) Cob(II)yrinate a,c diamide => Adenosyl cobyrinate a,c diamide. 2 ATP + 2 Cob(II)yrinate a,c diamide + [Reduced NADPH---hemoprotein reductase] <=> 2 Triphosphate + 2 Adenosyl cobyrinate a,c diamide + [Oxidized NADPH---hemoprotein reductase] (R12184, EC 2.5.1.17). Catalysed by cob(I)alamin adenosyltransferase: Sbal117_3499.
(2) Adenosyl cobyrinate a,c diamide => Adenosyl cobyrinate hexaamide. Adenosyl cobyrinate a,c diamide + 4 L-Glutamine + 4 ATP + 4 H2O <=> Adenosyl cobyrinate hexaamide + 4 L-Glutamate + 4 Orthophosphate + 4 ADP (R05225, EC 6.3.5.10). Catalysed by adenosylcobyric acid synthase: Sbal117_3500.
(3) Adenosyl cobyrinate hexaamide => Adenosyl cobinamide. Reaction R07302.
(4) Adenosyl cobinamide => Adenosyl cobinamide phosphate. Adenosyl cobinamide + ATP <=> Adenosyl cobinamide phosphate + ADP (R05221, EC 2.7.1.156). Catalysed by adenosylcobinamide kinase / adenosylcobinamide-phosphate guanylyltransferase: Sbal117_3501. Alternatively: Adenosyl cobinamide + GTP <=> Adenosyl cobinamide phosphate + GDP (R06558, EC 2.7.1.156). Catalysed by adenosylcobinamide kinase / adenosylcobinamide-phosphate guanylyltransferase: Sbal117_3501.
(5) Adenosyl cobinamide phosphate => Adenosine-GDP-cobinamide. Adenosyl cobinamide phosphate + GTP <=> Adenosine-GDP-cobinamide + Diphosphate (R05222, EC 2.7.7.62). Catalysed by adenosylcobinamide kinase / adenosylcobinamide-phosphate guanylyltransferase: Sbal117_3501.
(6) New starting compound: Dimethylbenzimidazole => N1-(5-Phospho-alpha-D-ribosyl)-5,6-dimethylbenzimidazole. Nicotinate D-ribonucleotide + Dimethylbenzimidazole <=> Nicotinate + N1-(5-Phospho-alpha-D-ribosyl)-5,6-dimethylbenzimidazole + H+ (R04148, EC 2.4.2.21). Catalysed by nicotinate-nucleotide--dimethylbenzimidazole phosphoribosyltransferase: Sbal117_3503.
(7) N1-(5-Phospho-alpha-D-ribosyl)-5,6-dimethylbenzimidazole => alpha-Ribazole. N1-(5-Phospho-alpha-D-ribosyl)-5,6-dimethylbenzimidazole + H2O <=> alpha-Ribazole + Orthophosphate (R04594, EC 3.1.3.73). Catalysed by alpha-ribazole phosphatase: Sbal117_3506.
(8) Adenosine-GDP-cobinamide + alpha-Ribazole => Cobamide coenzyme. Cobamide coenzyme + GMP <=> Adenosine-GDP-cobinamide + alpha-Ribazole (R05223, EC 2.7.8.26). Catalysed by adenosylcobinamide-GDP ribazoletransferase: Sbal117_3502.

[Pimeloyl-ACP biosynthesis, BioC-BioH pathway, malonyl-ACP => pimeloyl-ACP (module M00572, partly present)]
(1) Malonyl-[acyl-carrier protein] => Malonyl-[acp] methyl ester. S-Adenosyl-L-methionine + Malonyl-[acyl-carrier protein] <=> S-Adenosyl-L-homocysteine + Malonyl-[acp] methyl ester (R09543, EC 2.1.1.197). Catalysed by malonyl-CoA O-methyltransferase: Sbal117_1877.
(2) Malonyl-[acp] methyl ester => 3-Ketoglutaryl-[acp] methyl ester. Malonyl-[acp] methyl ester + Malonyl-[acyl-carrier protein] <=> 3-Ketoglutaryl-[acp] methyl ester + CO2 + Acyl-carrier protein (R10115, EC 2.3.1.179, 2.3.1.41). Catalysed by 3-oxoacyl-[acyl-carrier-protein] synthase I: Sbal117_0433, Sbal117_2882; 3-oxoacyl-[acyl-carrier-protein] synthase II: Sbal117_0430, Sbal117_1834.
(3) 3-Ketoglutaryl-[acp] methyl ester => 3-Hydroxyglutaryl-[acp] methyl ester. 3-Ketoglutaryl-[acp] methyl ester + NADPH + H+ <=> 3-Hydroxyglutaryl-[acp] methyl ester + NADP+ (R10116, EC 1.1.1.100). Catalysed by 3-oxoacyl-[acyl-carrier protein] reductase: Sbal117_0157, Sbal117_0431, Sbal117_1611, Sbal117_1832, Sbal117_3099.
(4) 3-Hydroxyglutaryl-[acp] methyl ester => Enoylglutaryl-[acp] methyl ester. 3-Hydroxyglutaryl-[acp] methyl ester <=> Enoylglutaryl-[acp] methyl ester + H2O (R10117, EC 4.2.1.59). Catalysed by 3-hydroxyacyl-[acyl-carrier-protein] dehydratase: Sbal117_1570.
(5) Enoylglutaryl-[acp] methyl ester => Glutaryl-[acp] methyl ester. Reaction R10118.
(6) Glutaryl-[acp] methyl ester => 3-Ketopimeloyl-[acp] methyl ester. Glutaryl-[acp] methyl ester + Malonyl-[acyl-carrier protein] <=> 3-Ketopimeloyl-[acp] methyl ester + CO2 + Acyl-carrier protein (R10119, EC 2.3.1.179, 2.3.1.41). Catalysed by 3-oxoacyl-[acyl-carrier-protein] synthase I: Sbal117_0433, Sbal117_2882; 3-oxoacyl-[acyl-carrier-protein] synthase II: Sbal117_0430, Sbal117_1834.
(7) 3-Ketopimeloyl-[acp] methyl ester => 3-Hydroxypimeloyl-[acp] methyl ester. 3-Ketopimeloyl-[acp] methyl ester + NADPH + H+ <=> 3-Hydroxypimeloyl-[acp] methyl ester + NADP+ (R10120, EC 1.1.1.100). Catalysed by 3-oxoacyl-[acyl-carrier protein] reductase: Sbal117_0157, Sbal117_0431, Sbal117_1611, Sbal117_1832, Sbal117_3099.
(8) 3-Hydroxypimeloyl-[acp] methyl ester => Enoylpimeloyl-[acp] methyl ester. 3-Hydroxypimeloyl-[acp] methyl ester <=> Enoylpimeloyl-[acp] methyl ester + H2O (R10121, EC 4.2.1.59). Catalysed by 3-hydroxyacyl-[acyl-carrier-protein] dehydratase: Sbal117_1570.
(9) Enoylpimeloyl-[acp] methyl ester => Pimeloyl-[acyl-carrier protein] methyl ester. Reaction R10122.
(10) Pimeloyl-[acyl-carrier protein] methyl ester => Pimeloyl-[acyl-carrier protein]. Pimeloyl-[acyl-carrier protein] methyl ester + H2O <=> Pimeloyl-[acyl-carrier protein] + Methanol (R09725, EC 3.1.1.85). Catalysed by pimeloyl-[acyl-carrier protein] methyl ester esterase: Sbal117_0238.

[Ubiquinone biosynthesis, O2-independent, prokaryotes, chorismate (+ polyprenyl-PP) => ubiquinol (module M00989, partly present)]
(1) Chorismate <=> 4-Hydroxybenzoate. Reaction R01302 (Sbal117_4397), as in step 1 of module M00117.
(2) 4-Hydroxybenzoate + all-trans-Polyprenyl diphosphate => 4-Hydroxy-3-polyprenylbenzoate. Reaction R05000 (Sbal117_0546), as in step 2 of module M00117.
(3) 4-Hydroxy-3-polyprenylbenzoate => 2-Polyprenylphenol. Reaction R04985 (Sbal117_0568, Sbal117_0861), as in step 3 of module M00117.
(4) 2-Polyprenylphenol => 2-Polyprenyl-6-hydroxyphenol. 2-Polyprenylphenol + Prephenate + Acceptor <=> 2-Polyprenyl-6-hydroxyphenol + Phenylpyruvate + CO2 + Reduced acceptor (R13439, EC 1.97.1.15). Catalysed by 2-(all-trans-polyprenyl)phenol 6-hydroxylase (prephenate) UbiU: Sbal117_3338; 2-(all-trans-polyprenyl)phenol 6-hydroxylase (prephenate) UbiV: Sbal117_3339.
(5) 2-Polyprenyl-6-hydroxyphenol => 2-Polyprenyl-6-methoxyphenol. Reaction R08769 (Sbal117_2151), as in step 5 of module M00117.
(6) 2-Polyprenyl-6-methoxyphenol => 2-Methoxy-6-all-trans-polyprenyl-1,4-benzoquinol. 2-Polyprenyl-6-methoxyphenol + Prephenate + Acceptor <=> 2-Methoxy-6-all-trans-polyprenyl-1,4-benzoquinol + Phenylpyruvate + CO2 + Reduced acceptor (R13440, EC 1.97.1.15). Catalysed by 2-(all-trans-polyprenyl)phenol 6-hydroxylase (prephenate) UbiU: Sbal117_3338; 2-(all-trans-polyprenyl)phenol 6-hydroxylase (prephenate) UbiV: Sbal117_3339.
(7) 2-Methoxy-6-all-trans-polyprenyl-1,4-benzoquinol => 5-Methoxy-2-methyl-3-(all-trans-polyprenyl)benzene-1,4-diol. Reaction R09737 (Sbal117_4054), as in step 7 of module M00117.
(8) 5-Methoxy-2-methyl-3-(all-trans-polyprenyl)benzene-1,4-diol => 3-Demethylubiquinol. 5-Methoxy-2-methyl-3-(all-trans-polyprenyl)benzene-1,4-diol + Prephenate + Acceptor <=> 3-Demethylubiquinol + Phenylpyruvate + CO2 + Reduced acceptor (R13441, EC 1.97.1.15). Catalysed by 2-(all-trans-polyprenyl)phenol 6-hydroxylase (prephenate) UbiU: Sbal117_3338; 2-(all-trans-polyprenyl)phenol 6-hydroxylase (prephenate) UbiV: Sbal117_3339.
(9) 3-Demethylubiquinol => Ubiquinol. Reaction R12657 (Sbal117_2151), as in step 9 of module M00117.

[Thiamine biosynthesis, prokaryotes, AIR (+ DXP/tyrosine) => TMP/TPP (module M00127, partly present)]
(1) Sulfur-carrier protein => Adenylyl-[sulfur-carrier protein]. Sulfur-carrier protein + ATP <=> Adenylyl-[sulfur-carrier protein] + Diphosphate (R07459, EC 2.7.7.73). Catalysed by sulfur carrier protein ThiS adenylyltransferase: Sbal117_2232.
(2) Adenylyl-[sulfur-carrier protein] => Thiocarboxy-[sulfur-carrier protein]. [Enzyme]-S-sulfanylcysteine + Adenylyl-[sulfur-carrier protein] + Reduced acceptor <=> AMP + Thiocarboxy-[sulfur-carrier protein] + [Enzyme]-cysteine + Acceptor (R07461, EC 2.8.1.4). Catalysed by tRNA uracil 4-sulfurtransferase: Sbal117_1469.
(3) New starting compound: L-Tyrosine => Iminoglycine. L-Tyrosine + S-Adenosyl-L-methionine + Reduced acceptor <=> Iminoglycine + 4-Cresol + 5'-Deoxyadenosine + L-Methionine + Acceptor (R10246, EC 4.1.99.19). Catalysed by 2-iminoacetate synthase: Sbal117_2235.
(4) 1-Deoxy-D-xylulose 5-phosphate + Iminoglycine + Thiocarboxy-[sulfur-carrier protein] => 2-[(2R,5Z)-2-Carboxy-4-methylthiazol-5(2H)-ylidene]ethyl phosphate. 1-Deoxy-D-xylulose 5-phosphate + Iminoglycine + Thiocarboxy-[sulfur-carrier protein] <=> 2-[(2R,5Z)-2-Carboxy-4-methylthiazol-5(2H)-ylidene]ethyl phosphate + Sulfur-carrier protein + 2 H2O (R10247, EC 2.8.1.10). Catalysed by thiazole synthase: Sbal117_2234.
(5) 2-[(2R,5Z)-2-Carboxy-4-methylthiazol-5(2H)-ylidene]ethyl phosphate => 2-(2-Carboxy-4-methylthiazol-5-yl)ethyl phosphate. Reaction R09977.
(6) New starting compound: Aminoimidazole ribotide => 4-Amino-2-methyl-5-(phosphooxymethyl)pyrimidine. Reaction R03472.
(7) 4-Amino-2-methyl-5-(phosphooxymethyl)pyrimidine => 4-Amino-5-hydroxymethyl-2-methylpyrimidine diphosphate. ATP + 4-Amino-2-methyl-5-(phosphooxymethyl)pyrimidine <=> ADP + 4-Amino-5-hydroxymethyl-2-methylpyrimidine diphosphate (R04509, EC 2.7.4.7). Catalysed by hydroxymethylpyrimidine kinase / phosphomethylpyrimidine kinase / thiamine-phosphate diphosphorylase: Sbal117_2231.
(8) 4-Amino-5-hydroxymethyl-2-methylpyrimidine diphosphate + 2-(2-Carboxy-4-methylthiazol-5-yl)ethyl phosphate => Thiamin monophosphate. 4-Amino-5-hydroxymethyl-2-methylpyrimidine diphosphate + 2-(2-Carboxy-4-methylthiazol-5-yl)ethyl phosphate <=> Thiamin monophosphate + Diphosphate + CO2 (R10712, EC 2.5.1.3). Catalysed by hydroxymethylpyrimidine kinase / phosphomethylpyrimidine kinase / thiamine-phosphate diphosphorylase: Sbal117_2231.
(9) Thiamin monophosphate => Thiamin diphosphate. ATP + Thiamin monophosphate <=> ADP + Thiamin diphosphate (R00617, EC 2.7.4.16). Catalysed by thiamine-monophosphate kinase: Sbal117_3293.

[Siroheme biosynthesis, glutamyl-tRNA => siroheme (module M00846, partly present)]
(1) L-Glutamyl-tRNA(Glu) => (S)-4-Amino-5-oxopentanoate. Reaction R04109 (Sbal117_0835), as in step 2 of module M00121.
(2) (S)-4-Amino-5-oxopentanoate => 5-Aminolevulinate. Reaction R02272 (Sbal117_1260), as in step 3 of module M00121.
(3) 5-Aminolevulinate => Porphobilinogen. Reaction R00036 (Sbal117_1976, Sbal117_4063), as in step 4 of module M00121.
(4) Porphobilinogen => Hydroxymethylbilane. Reaction R00084 (Sbal117_4158), as in step 5 of module M00121.
(5) Hydroxymethylbilane => Uroporphyrinogen III. Reaction R03165 (Sbal117_4159), as in step 6 of module M00121.
(6) Uroporphyrinogen III => Precorrin 2. 2 S-Adenosyl-L-methionine + Uroporphyrinogen III <=> 2 S-Adenosyl-L-homocysteine + Precorrin 2 (R03194, EC 2.1.1.107). Catalysed by uroporphyrin-III C-methyltransferase: Sbal117_3549; uroporphyrin-III C-methyltransferase: Sbal117_4160.
(7) Precorrin 2 => Sirohydrochlorin. Precorrin 2 + NAD+ <=> Sirohydrochlorin + NADH + H+ (R03947, EC 1.3.1.76). Catalysed by precorrin-2 dehydrogenase: Sbal117_2921.
(8) Sirohydrochlorin => Siroheme. Reaction R02864.

[De novo pyrimidine biosynthesis, glutamine (+ PRPP) => UMP (module M00051, partly present)]
(1) L-Glutamine => Carbamoyl phosphate. 2 ATP + L-Glutamine + HCO3- + H2O <=> 2 ADP + Orthophosphate + L-Glutamate + Carbamoyl phosphate (R00575, EC 6.3.5.5). Catalysed by carbamoyl-phosphate synthase large subunit: Sbal117_3443; carbamoyl-phosphate synthase small subunit: Sbal117_3444.
(2) Carbamoyl phosphate => N-Carbamoyl-L-aspartate. Carbamoyl phosphate + L-Aspartate <=> Orthophosphate + N-Carbamoyl-L-aspartate (R01397, EC 2.1.3.2). Catalysed by aspartate carbamoyltransferase catalytic subunit: Sbal117_1261.
(3) N-Carbamoyl-L-aspartate => (S)-Dihydroorotate. (S)-Dihydroorotate + H2O <=> N-Carbamoyl-L-aspartate (R01993, EC 3.5.2.3). Catalysed by dihydroorotase: Sbal117_3483.
(4) (S)-Dihydroorotate => Orotate. (S)-Dihydroorotate + Quinone <=> Orotate + Hydroquinone (R01868, EC 1.3.5.2). Catalysed by dihydroorotate dehydrogenase: Sbal117_2575.
(5) Orotate + 5-Phospho-alpha-D-ribose 1-diphosphate => Orotidine 5'-phosphate. Orotidine 5'-phosphate + Diphosphate <=> Orotate + 5-Phospho-alpha-D-ribose 1-diphosphate (R01870, EC 2.4.2.10). Catalysed by orotate phosphoribosyltransferase: Sbal117_0474.
(6) Orotidine 5'-phosphate => UMP. Orotidine 5'-phosphate <=> UMP + CO2 (R00965, EC 4.1.1.23). Catalysed by orotidine-5'-phosphate decarboxylase: Sbal117_2164.

[Pantothenate biosynthesis, valine/L-aspartate => pantothenate (module M00119, partly present)]
(1) L-Valine <=> 3-Methyl-2-oxobutanoic acid. L-Valine + 2-Oxoglutarate <=> 3-Methyl-2-oxobutanoic acid + L-Glutamate (R01214, EC 2.6.1.42). Catalysed by branched-chain amino acid aminotransferase: Sbal117_4210.
(2) 3-Methyl-2-oxobutanoic acid => 2-Dehydropantoate. 5,10-Methylenetetrahydrofolate + 3-Methyl-2-oxobutanoic acid + H2O <=> Tetrahydrofolate + 2-Dehydropantoate (R01226, EC 2.1.2.11). Catalysed by 3-methyl-2-oxobutanoate hydroxymethyltransferase: Sbal117_2998, Sbal117_3637.
(3) 2-Dehydropantoate => (R)-Pantoate. (R)-Pantoate + NADP+ <=> 2-Dehydropantoate + NADPH + H+ (R02472, EC 1.1.1.169). Catalysed by 2-dehydropantoate 2-reductase: Sbal117_0848.
(4) New starting compound: L-Aspartate => beta-Alanine. Reaction R00489.
(5) (R)-Pantoate + beta-Alanine => Pantothenate. ATP + (R)-Pantoate + beta-Alanine <=> AMP + Diphosphate + Pantothenate (R02473, EC 6.3.2.1). Catalysed by pantoate--beta-alanine ligase: Sbal117_3638.

[Further reactions]
  Hydrogenobyrinate a,c diamide => Cob(II)yrinate a,c diamide. Hydrogenobyrinate a,c diamide + Cobalt ion + ATP + H2O <=> Cob(II)yrinate a,c diamide + Orthophosphate + ADP + H+ (R05227, EC 6.6.1.2). Catalysed by cobaltochelatase CobS: Sbal117_4669.
  Coproporphyrin III => Fe-coproporphyrin III. Fe-coproporphyrin III + 2 H+ <=> Coproporphyrin III + Fe2+ (R11329, EC 4.99.1.9). Catalysed by protoporphyrin/coproporphyrin ferrochelatase: Sbal117_2682, Sbal117_3161.
  3-Hydroxy-L-kynurenine => 3-Hydroxyanthranilate. 3-Hydroxy-L-kynurenine + H2O <=> 3-Hydroxyanthranilate + L-Alanine (R02668, EC 3.7.1.3). Catalysed by kynureninase: Sbal117_0407.
  D-Glucose 1-phosphate => UDP-glucose. UTP + D-Glucose 1-phosphate <=> Diphosphate + UDP-glucose (R00289, EC 2.7.7.9). Catalysed by UTP--glucose-1-phosphate uridylyltransferase: Sbal117_1592.
  UDP-glucose => UDP-glucuronate. UDP-glucose + H2O + 2 NAD+ <=> UDP-glucuronate + 2 NADH + 2 H+ (R00286, EC 1.1.1.22). Catalysed by UDPglucose 6-dehydrogenase: Sbal117_0071.
  Thiamin monophosphate => Thiamine. Thiamin monophosphate + H2O <=> Thiamine + Orthophosphate (R02135, EC 3.1.3.1). Catalysed by alkaline phosphatase: Sbal117_3670, Sbal117_3843, Sbal117_3844.
  8-Amino-7-(carboxyamino)nonanoate => Dethiobiotin. 8-Amino-7-(carboxyamino)nonanoate + ATP <=> Dethiobiotin + ADP + Orthophosphate (R12934, EC 6.3.3.3). Catalysed by dethiobiotin synthetase: Sbal117_1878.
  Chorismate => 4-Amino-4-deoxychorismate. Chorismate + L-Glutamine <=> 4-Amino-4-deoxychorismate + L-Glutamate (R01716, EC 2.6.1.85). Catalysed by para-aminobenzoate synthetase component II: Sbal117_0669; para-aminobenzoate synthetase component I: Sbal117_2036.
  4-Amino-4-deoxychorismate => 4-Aminobenzoate. 4-Amino-4-deoxychorismate <=> 4-Aminobenzoate + Pyruvate (R05553, EC 4.1.3.38). Catalysed by 4-amino-4-deoxychorismate lyase: Sbal117_2597.
  Heme => Heme O. Heme + H2O + trans,trans-Farnesyl diphosphate <=> Heme O + Diphosphate (R07411, EC 2.5.1.141). Catalysed by heme o synthase: Sbal117_0162, Sbal117_0245.
  Heme O => Heme A. Heme O + H2O + 2 Acceptor <=> Heme A + 2 Reduced acceptor (R07412, EC 1.17.99.9). Catalysed by heme a synthase: Sbal117_0246.
  GTP => 7,8-Dihydroneopterin 3'-triphosphate. GTP + H2O <=> 7,8-Dihydroneopterin 3'-triphosphate + Formate (R00424, EC 3.5.4.16). Catalysed by GTP cyclohydrolase IA: Sbal117_0475.
  4-Methyl-5-(2-phosphooxyethyl)thiazole + 4-Amino-5-hydroxymethyl-2-methylpyrimidine diphosphate => Thiamin monophosphate. 4-Amino-5-hydroxymethyl-2-methylpyrimidine diphosphate + 4-Methyl-5-(2-phosphooxyethyl)thiazole <=> Diphosphate + Thiamin monophosphate (R03223, EC 2.5.1.3). Catalysed by hydroxymethylpyrimidine kinase / phosphomethylpyrimidine kinase / thiamine-phosphate diphosphorylase: Sbal117_2231.
  NAD+ => NADP+. ATP + NAD+ <=> ADP + NADP+ (R00104, EC 2.7.1.23). Catalysed by NAD+ kinase: Sbal117_1462.
  Dihydrofolate <=> Folate. Dihydrofolate + NAD+ <=> Folate + NADH + H+ (R02235, EC 1.5.1.3). Catalysed by dihydrofolate reductase: Sbal117_1071.
  Folate => Tetrahydrofolate. Tetrahydrofolate + 2 NAD+ <=> Folate + 2 NADH + 2 H+ (R00937, EC 1.5.1.3). Catalysed by dihydrofolate reductase: Sbal117_1071.
  Tetrahydrofolate <=> THF-L-glutamate. ATP + Tetrahydrofolate + L-Glutamate <=> ADP + Orthophosphate + THF-L-glutamate (R00942, EC 6.3.2.17). Catalysed by dihydrofolate synthase / folylpolyglutamate synthase: Sbal117_2877.
  Folate => Tetrahydrofolate. Tetrahydrofolate + 2 NADP+ <=> Folate + 2 NADPH + 2 H+ (R00940, EC 1.5.1.3). Catalysed by dihydrofolate reductase: Sbal117_1071.
  Dihydrofolate <=> Folate. Dihydrofolate + NADP+ <=> Folate + NADPH + H+ (R02236, EC 1.5.1.3). Catalysed by dihydrofolate reductase: Sbal117_1071.
  UDP-glucuronate <=> UDP-D-galacturonate (R01385, EC 5.1.3.6). Catalysed by UDP-glucuronate 4-epimerase: Sbal117_0070.
  4-Amino-5-hydroxymethyl-2-methylpyrimidine => 4-Amino-2-methyl-5-(phosphooxymethyl)pyrimidine. ATP + 4-Amino-5-hydroxymethyl-2-methylpyrimidine <=> ADP + 4-Amino-2-methyl-5-(phosphooxymethyl)pyrimidine (R03471, EC 2.7.1.49). Catalysed by hydroxymethylpyrimidine kinase / phosphomethylpyrimidine kinase / thiamine-phosphate diphosphorylase: Sbal117_2231.
  Enzyme N6-(dihydrolipoyl)lysine <=> Enzyme N6-(lipoyl)lysine. Enzyme N6-(dihydrolipoyl)lysine + NAD+ <=> Enzyme N6-(lipoyl)lysine + NADH + H+ (R07618, EC 1.8.1.4). Catalysed by dihydrolipoyl dehydrogenase: Sbal117_4070.
  L-Methionine => S-Adenosyl-L-methionine. Orthophosphate + Diphosphate + S-Adenosyl-L-methionine <=> ATP + L-Methionine + H2O (R00177, EC 2.5.1.6). Catalysed by S-adenosylmethionine synthetase: Sbal117_0921, Sbal117_4036.
  Cob(I)alamin => Cobamide coenzyme. ATP + Cob(I)alamin <=> Triphosphate + Cobamide coenzyme (R01492, EC 2.5.1.17). Catalysed by cob(I)alamin adenosyltransferase: Sbal117_3499.
  3-(4-Hydroxyphenyl)pyruvate => Homogentisate. 3-(4-Hydroxyphenyl)pyruvate + Oxygen <=> Homogentisate + CO2 (R02521, EC 1.13.11.27). Catalysed by 4-hydroxyphenylpyruvate dioxygenase: Sbal117_2752.
  L-Cysteine => [Enzyme]-S-sulfanylcysteine. [Enzyme]-cysteine + L-Cysteine <=> [Enzyme]-S-sulfanylcysteine + L-Alanine (R07460, EC 2.8.1.7). Catalysed by cysteine desulfurase: Sbal117_2531.
  7,8-Dihydrobiopterin => Tetrahydrobiopterin. Tetrahydrobiopterin + NADP+ <=> 7,8-Dihydrobiopterin + NADPH + H+ (R11765, EC 1.5.1.3). Catalysed by dihydrofolate reductase: Sbal117_1071.
  THF-polyglutamate <=> THF-polyglutamate. ATP + THF-polyglutamate(n) + L-Glutamate <=> ADP + Orthophosphate + THF-polyglutamate(n+1) (R04241, EC 6.3.2.17). Catalysed by dihydrofolate synthase / folylpolyglutamate synthase: Sbal117_2877.

[Modules complete in this genome]
  Riboflavin biosynthesis, plants and bacteria, GTP => riboflavin/FMN/FAD (M00125)
  Tetrahydrofolate biosynthesis, GTP => THF (M00126)
  Adenine ribonucleotide biosynthesis, IMP => ADP,ATP (M00049)
  Pyrimidine ribonucleotide biosynthesis, UMP => UDP/UTP,CDP/CTP (M00052)
  C1-unit interconversion, prokaryotes (M00140)
  NAD biosynthesis, aspartate => quinolinate => NAD (M00115)
  Menaquinone biosynthesis, chorismate (+ polyprenyl-PP) => menaquinol (M00116)
  Ubiquinone biosynthesis, prokaryotes, chorismate (+ polyprenyl-PP) => ubiquinol (M00117)
  Glutathione biosynthesis, glutamate => glutathione (M00118)
  Coenzyme A biosynthesis, pantothenate => CoA (M00120)
  Heme biosynthesis, plants and bacteria, glutamate => heme (M00121)
  Biotin biosynthesis, pimeloyl-ACP/CoA => biotin (M00123)
  Pyridoxal phosphate biosynthesis, erythrose-4P => pyridoxal-P (M00124)
  Lipoic acid biosynthesis, plants and bacteria, octanoyl-ACP => dihydrolipoyl-E2/H (M00881)
  Molybdenum cofactor biosynthesis, GTP => molybdenum cofactor (M00880)
